A KEGG organism pathway
Organism: Acinetobacter baumannii BJAB0868 (Prokaryotes > Bacteria > other Gammaproteobacteria > Acinetobacter)
Genes are placed on KEGG's reference pathway by orthology. The organism may not use every step.
Only part of this genome's gene assignments is listed here.

Reaction sequence 1:
Step 1: Pyruvate => (S)-2-Acetolactate. (S)-2-Acetolactate + CO2 <=> 2 Pyruvate (R00226, EC 2.2.1.6). Catalysed by acetolactate synthase I/II/III large subunit: BJAB0868_00600, BJAB0868_01067; acetolactate synthase I/III small subunit: BJAB0868_00601.
Step 2: (S)-2-Acetolactate <=> 3-Hydroxy-3-methyl-2-oxobutanoic acid (R05071, EC 1.1.1.86). Catalysed by ketol-acid reductoisomerase: BJAB0868_00602.
Step 3: 3-Hydroxy-3-methyl-2-oxobutanoic acid <=> (R)-2,3-Dihydroxy-3-methylbutanoate. (R)-2,3-Dihydroxy-3-methylbutanoate + NADP+ <=> 3-Hydroxy-3-methyl-2-oxobutanoic acid + NADPH + H+ (R04440, EC 1.1.1.86). Catalysed by ketol-acid reductoisomerase: BJAB0868_00602.
Alternative to steps 2-3: (S)-2-Acetolactate => (R)-2,3-Dihydroxy-3-methylbutanoate. (R)-2,3-Dihydroxy-3-methylbutanoate + NADP+ <=> (S)-2-Acetolactate + NADPH + H+ (R04439, EC 1.1.1.86). Catalysed by ketol-acid reductoisomerase: BJAB0868_00602.
Step 4: (R)-2,3-Dihydroxy-3-methylbutanoate => 3-Methyl-2-oxobutanoic acid. (R)-2,3-Dihydroxy-3-methylbutanoate <=> 3-Methyl-2-oxobutanoic acid + H2O (R04441, EC 4.2.1.9). Catalysed by dihydroxy-acid dehydratase: BJAB0868_03703.
Step 5: 3-Methyl-2-oxobutanoic acid => L-Valine. L-Valine + 2-Oxoglutarate <=> 3-Methyl-2-oxobutanoic acid + L-Glutamate (R01214, EC 2.6.1.42). Catalysed by branched-chain amino acid aminotransferase: BJAB0868_03202.
Step 6: New starting compound: 2-Oxobutanoate => (S)-2-Aceto-2-hydroxybutanoate. Pyruvate + 2-Oxobutanoate <=> (S)-2-Aceto-2-hydroxybutanoate + CO2 (R08648, EC 2.2.1.6). Catalysed by acetolactate synthase I/II/III large subunit: BJAB0868_00600, BJAB0868_01067; acetolactate synthase I/III small subunit: BJAB0868_00601.
Step 7: (S)-2-Aceto-2-hydroxybutanoate <=> (R)-3-Hydroxy-3-methyl-2-oxopentanoate (R05069, EC 1.1.1.86). Catalysed by ketol-acid reductoisomerase: BJAB0868_00602.
Step 8: (R)-3-Hydroxy-3-methyl-2-oxopentanoate <=> (R)-2,3-Dihydroxy-3-methylpentanoate. (R)-2,3-Dihydroxy-3-methylpentanoate + NADP+ <=> (R)-3-Hydroxy-3-methyl-2-oxopentanoate + NADPH + H+ (R05068, EC 1.1.1.86). Catalysed by ketol-acid reductoisomerase: BJAB0868_00602.
Step 9: (R)-2,3-Dihydroxy-3-methylpentanoate => (S)-3-Methyl-2-oxopentanoic acid. (R)-2,3-Dihydroxy-3-methylpentanoate <=> (S)-3-Methyl-2-oxopentanoic acid + H2O (R05070, EC 4.2.1.9). Catalysed by dihydroxy-acid dehydratase: BJAB0868_03703.
Step 10: (S)-3-Methyl-2-oxopentanoic acid => L-Isoleucine. L-Isoleucine + 2-Oxoglutarate <=> (S)-3-Methyl-2-oxopentanoic acid + L-Glutamate (R02199, EC 2.6.1.42). Catalysed by branched-chain amino acid aminotransferase: BJAB0868_03202.

Reaction sequence 2:
Step 1: 3-Methyl-2-oxobutanoic acid + Acetyl-CoA => alpha-Isopropylmalate. alpha-Isopropylmalate + CoA <=> Acetyl-CoA + 3-Methyl-2-oxobutanoic acid + H2O (R01213, EC 2.3.3.13). Catalysed by 2-isopropylmalate synthase: BJAB0868_00532.
Step 2: alpha-Isopropylmalate <=> (2R,3S)-3-Isopropylmalate. alpha-Isopropylmalate <=> 2-Isopropylmaleate + H2O (R03968, EC 4.2.1.33). Catalysed by 3-isopropylmalate/(R)-2-methylmalate dehydratase large subunit: BJAB0868_00474; 3-isopropylmalate/(R)-2-methylmalate dehydratase small subunit: BJAB0868_00475. Then: (2R,3S)-3-Isopropylmalate <=> 2-Isopropylmaleate + H2O (R04001, EC 4.2.1.33). Catalysed by 3-isopropylmalate/(R)-2-methylmalate dehydratase large subunit: BJAB0868_00474; 3-isopropylmalate/(R)-2-methylmalate dehydratase small subunit: BJAB0868_00475.
Step 3: (2R,3S)-3-Isopropylmalate => 4-Methyl-2-oxopentanoate. (2R,3S)-3-Isopropylmalate + NAD+ <=> (2S)-2-Isopropyl-3-oxosuccinate + NADH + H+ (R04426, EC 1.1.1.85). Catalysed by 3-isopropylmalate dehydrogenase: BJAB0868_00477. Then: 4-Methyl-2-oxopentanoate + CO2 <=> (2S)-2-Isopropyl-3-oxosuccinate (R01652). Non-enzymatic.

Reaction sequence 3 (genes listed for only part of it):
Step 1: Pyruvate => (R)-2-Methylmalate. Reaction R07399.
Step 2: (R)-2-Methylmalate => 2-Methylmaleate. (R)-2-Methylmalate <=> 2-Methylmaleate + H2O (R03896, EC 4.2.1.35). Catalysed by 3-isopropylmalate/(R)-2-methylmalate dehydratase large subunit: BJAB0868_00474; 3-isopropylmalate/(R)-2-methylmalate dehydratase small subunit: BJAB0868_00475.
Step 3: 2-Methylmaleate => D-erythro-3-Methylmalate. 2-Methylmaleate + H2O <=> D-erythro-3-Methylmalate (R03898, EC 4.2.1.35). Catalysed by 3-isopropylmalate/(R)-2-methylmalate dehydratase large subunit: BJAB0868_00474; 3-isopropylmalate/(R)-2-methylmalate dehydratase small subunit: BJAB0868_00475.
Step 4: D-erythro-3-Methylmalate => 2-Oxobutanoate. 2-Oxobutanoate + CO2 + NADH + H+ <=> D-erythro-3-Methylmalate + NAD+ (R00994, EC 1.1.1.85). Catalysed by 3-isopropylmalate dehydrogenase: BJAB0868_00477.

Further reactions:
L-Threonine => 2-Oxobutanoate. L-Threonine <=> 2-Oxobutanoate + Ammonia (R00996, EC 4.3.1.19). Catalysed by threonine dehydratase: BJAB0868_02166, BJAB0868_03084.
3-Methyl-2-oxobutanoic acid <=> L-Valine. L-Valine + Pyruvate <=> 3-Methyl-2-oxobutanoic acid + L-Alanine (R01215, EC 2.6.1.66). Catalysed by alanine-synthesizing transaminase: BJAB0868_01622.
L-Leucine <=> 4-Methyl-2-oxopentanoate. L-Leucine + 2-Oxoglutarate <=> 4-Methyl-2-oxopentanoate + L-Glutamate (R01090, EC 2.6.1.42). Catalysed by branched-chain amino acid aminotransferase: BJAB0868_03202.

The pathway described above: Valine, leucine and isoleucine biosynthesis - Acinetobacter baumannii BJAB0868
KEGG pathway abaj00290
Class: Metabolism > Amino acid metabolism

Modules complete in this genome:
Valine/isoleucine biosynthesis, pyruvate => valine / 2-oxobutanoate => isoleucine (M00019)
Isoleucine biosynthesis, threonine => 2-oxobutanoate => isoleucine (M00570)
Leucine biosynthesis, 2-oxoisovalerate => 2-oxoisocaproate (M00432)
